thiazole biosynthesis II (aerobic bacteria) in Mitsuokella multacida DSM 20544
Subsystem of Generated by homology with MetaCyc database (JunGeng/Microbiota-D3), a genome-scale metabolic model of Mitsuokella multacida DSM 20544. It holds 3 reactions and 3 genes.

1. cysteine desulfurase;L-cysteine:[protein cysteine] sulfurtransferase (RXN0-308)
   L-cysteine + -Cys- → L-alanine + C15812  (system)
   Genes: MITSMUL_RS10340 [WP_005842467.1]
   Rhea 17458; KEGG R07460

2. 1-deoxy-D-xylulose-5-phosphate synthase;1-deoxy-D-xylulose 5-phosphate synthase;1-deoxyxylulose-5-phosphate synthase (DXS-RXN), EC 2.2.1.7
   D-glyceraldehyde 3-phosphate + H+ + pyruvate → CO2 + 1-deoxy-D-xylulose 5-phosphate  (system)
   Genes: dxs [WP_005839653.1]
   Rhea 12606; KEGG R05636

3. thiazole synthase;1-deoxy-D-xylulose 5-phosphate:thiol sulfurtransferase (THIAZOLSYN2-RXN), EC 2.8.1.10
   2-iminoacetate + 1-deoxy-D-xylulose 5-phosphate + C-terminal Gly-NH-CH(2)-C(O)SH residue → 2-[(2R,5Z)-2-carboxy-4-methylthiazol-5(2H)-ylidene]ethyl phosphate + C-terminal Gly-Gly residue + 2 H2O  (system)
   Genes: MITSMUL_RS03460 [WP_005840002.1]
   Evidence: PMID 14567704
   Rhea 26300; KEGG R10247